One subsystem of SK_OV_3_Zielinski_2017_core (PhysiCelldFBA/dfba_sbml_models), a genome-scale metabolic model of Homo sapiens: 10 reactions and 18 genes.
The model file names no subsystems; reactions are grouped by the subsystem or pathway that their identifiers have in BiGG, VMH, KEGG or MetaCyc, so a group may be only a fragment of its pathway.

- ATP + Citrate + CoA -> Acetyl-CoA + ADP + Oxaloacetate + Phosphate in the cytosol. ATP-Citrate lyase (EC 2.3.3.8, 4.1.3.6), encoded by ACLY or ACLY.
- H+ + NADH + Oxaloacetate -> L-Malate + NAD+ in the cytosol. malate dehydrogenase (EC 1.1.1.299, 1.1.1.37), encoded by MDH1B or MDH1.
- CoA + GTP + Succinate <-> GDP + Phosphate + Succinyl-CoA in the mitochondrion. Succinate--CoA ligase (GDP-forming) (EC 6.2.1.4), encoded by SUCLG2 and SUCLG1.
- Ubiquinone-10 + Succinate -> Fumarate + Ubiquinol-10 in the mitochondrion. Succinate dehydrogenase (EC 1.3.5.1), encoded by SI or MGAM.
- Fumarate + H2O <-> L-Malate in the mitochondrion. fumarase, mitochondrial (EC 4.2.1.2), encoded by FH.
- L-Malate + NAD+ <-> H+ + NADH + Oxaloacetate in the mitochondrion. malate dehydrogenase, mitochondrial (EC 1.1.1.299, 1.1.1.37), encoded by MDH2.
- Acetyl-CoA + H2O + Oxaloacetate -> Citrate + CoA + H+ in the mitochondrion. citrate synthase (EC 2.3.3.1, 2.3.3.16, 2.3.3.3), encoded by CS or CS.
- Citrate <-> Isocitrate in the mitochondrion. Aconitate hydratase (EC 4.2.1.3), encoded by ACO2.
- Isocitrate + NAD+ -> 2-Oxoglutarate + CO2 + NADH in the mitochondrion. Isocitrate dehydrogenase (NAD+) (EC 1.1.1.286, 1.1.1.41), encoded by (IDH3A and IDH3B and IDH3G) or (IDH3A and IDH3B and IDH3G) or (IDH3A and IDH3B and IDH3G) or (IDH3A and IDH3B and IDH3G) or (IDH3A and IDH3B and IDH3G) or (IDH3A and IDH3B and IDH3G).
- 2-Oxoglutarate + CoA + NAD+ -> CO2 + NADH + Succinyl-CoA in the mitochondrion. 2-oxoglutarate dehydrogenase (EC 1.2.1.52, 1.2.4.2, 1.8.1.4), encoded by (DLD and PDHX and DLST and OGDH) or (DLD and PDHX and DLST and OGDH).

Genes: ACLY, ACO2, DLD, PDHX, DLST, OGDH, CS, FH, IDH3A, IDH3B, IDH3G, MDH1B, MDH1, MDH2, SUCLG2, SUCLG1, SI, MGAM

Subsystem: Citric Acid Cycle